# Biosynthesis of secondary metabolites - Vibrio rotiferianus (part 1 of 3)
KEGG pathway vro01110
Organism: Vibrio rotiferianus (Prokaryotes > Bacteria > other Gammaproteobacteria > Vibrio)
Projected from a reference pathway through KEGG orthologs, so not all of it need apply to this organism.
Class: Pathway map

Heme biosynthesis, plants and bacteria, glutamate => heme (module M00121, complete in this genome)
1. L-Glutamate <=> L-Glutamyl-tRNA(Glu). tRNA(Glu) + L-Glutamate + ATP <=> L-Glutamyl-tRNA(Glu) + Diphosphate + AMP (R05578, EC 6.1.1.17). Catalysed by glutamyl-tRNA synthetase: BSZ04_19605.
2. L-Glutamyl-tRNA(Glu) <=> (S)-4-Amino-5-oxopentanoate. L-Glutamyl-tRNA(Glu) + NADPH + H+ <=> (S)-4-Amino-5-oxopentanoate + tRNA(Glu) + NADP+ (R04109, EC 1.2.1.70). Catalysed by glutamyl-tRNA reductase: BSZ04_19710.
3. (S)-4-Amino-5-oxopentanoate <=> 5-Aminolevulinate. 5-Aminolevulinate <=> (S)-4-Amino-5-oxopentanoate (R02272, EC 5.4.3.8). Catalysed by glutamate-1-semialdehyde 2,1-aminomutase: BSZ04_11120.
4. 5-Aminolevulinate <=> Porphobilinogen. 2 5-Aminolevulinate <=> Porphobilinogen + 2 H2O (R00036, EC 4.2.1.24). Catalysed by porphobilinogen synthase: BSZ04_22820.
5. Porphobilinogen <=> Hydroxymethylbilane. 4 Porphobilinogen + H2O <=> Hydroxymethylbilane + 4 Ammonia (R00084, EC 2.5.1.61). Catalysed by hydroxymethylbilane synthase: BSZ04_23845.
6. Hydroxymethylbilane <=> Uroporphyrinogen III. Hydroxymethylbilane <=> Uroporphyrinogen III + H2O (R03165, EC 4.2.1.75). Catalysed by uroporphyrinogen-III synthase: BSZ04_23840.
7. Uroporphyrinogen III <=> Coproporphyrinogen III. Uroporphyrinogen III <=> Coproporphyrinogen III + 4 CO2 (R03197, EC 4.1.1.37). Catalysed by uroporphyrinogen decarboxylase: BSZ04_24300.
8. Coproporphyrinogen III <=> Protoporphyrinogen IX. Coproporphyrinogen III + Oxygen <=> Protoporphyrinogen IX + 2 CO2 + 2 H2O (R03220, EC 1.3.3.3). Catalysed by coproporphyrinogen III oxidase: BSZ04_23585. Alternatively: Coproporphyrinogen III + 2 S-Adenosyl-L-methionine <=> Protoporphyrinogen IX + 2 CO2 + 2 L-Methionine + 2 5'-Deoxyadenosine (R06895, EC 1.3.98.3). Catalysed by oxygen-independent coproporphyrinogen III oxidase: BSZ04_22775.
9. Protoporphyrinogen IX <=> Protoporphyrin. Protoporphyrinogen IX + 3 Quinone <=> Protoporphyrin + 3 Hydroquinone (R09489, EC 1.3.5.3). Catalysed by menaquinone-dependent protoporphyrinogen oxidase: BSZ04_23135.
10. Protoporphyrin <=> Heme. Protoporphyrin + Fe2+ <=> Heme + 2 H+ (R00310, EC 4.98.1.1). Catalysed by protoporphyrin/coproporphyrin ferrochelatase: BSZ04_19280.

Valine/isoleucine biosynthesis, pyruvate => valine / 2-oxobutanoate => isoleucine (module M00019, complete in this genome)
1. Pyruvate <=> (S)-2-Acetolactate. (S)-2-Acetolactate + CO2 <=> 2 Pyruvate (R00226, EC 2.2.1.6). Catalysed by acetolactate synthase I/II/III large subunit: BSZ04_21520, BSZ04_23470; acetolactate synthase I/III small subunit: BSZ04_21515; acetolactate synthase II small subunit: BSZ04_23465.
2. (S)-2-Acetolactate <=> 3-Hydroxy-3-methyl-2-oxobutanoic acid (R05071, EC 1.1.1.86). Catalysed by ketol-acid reductoisomerase: BSZ04_23075.
3. 3-Hydroxy-3-methyl-2-oxobutanoic acid <=> (R)-2,3-Dihydroxy-3-methylbutanoate. (R)-2,3-Dihydroxy-3-methylbutanoate + NADP+ <=> 3-Hydroxy-3-methyl-2-oxobutanoic acid + NADPH + H+ (R04440, EC 1.1.1.86). Catalysed by ketol-acid reductoisomerase: BSZ04_23075.
* Alternative to steps 2-3: (S)-2-Acetolactate => (R)-2,3-Dihydroxy-3-methylbutanoate. (R)-2,3-Dihydroxy-3-methylbutanoate + NADP+ <=> (S)-2-Acetolactate + NADPH + H+ (R04439, EC 1.1.1.86). Catalysed by ketol-acid reductoisomerase: BSZ04_23075.
4. (R)-2,3-Dihydroxy-3-methylbutanoate <=> 3-Methyl-2-oxobutanoic acid. (R)-2,3-Dihydroxy-3-methylbutanoate <=> 3-Methyl-2-oxobutanoic acid + H2O (R04441, EC 4.2.1.9). Catalysed by dihydroxy-acid dehydratase: BSZ04_23455.
5. 3-Methyl-2-oxobutanoic acid <=> L-Valine. L-Valine + 2-Oxoglutarate <=> 3-Methyl-2-oxobutanoic acid + L-Glutamate (R01214, EC 2.6.1.42). Catalysed by branched-chain amino acid aminotransferase: BSZ04_23460.
6. New starting compound: 2-Oxobutanoate <=> (S)-2-Aceto-2-hydroxybutanoate. Pyruvate + 2-Oxobutanoate <=> (S)-2-Aceto-2-hydroxybutanoate + CO2 (R08648, EC 2.2.1.6). Catalysed by acetolactate synthase I/II/III large subunit: BSZ04_21520, BSZ04_23470; acetolactate synthase I/III small subunit: BSZ04_21515; acetolactate synthase II small subunit: BSZ04_23465.
7. (S)-2-Aceto-2-hydroxybutanoate <=> (R)-3-Hydroxy-3-methyl-2-oxopentanoate (R05069, EC 1.1.1.86). Catalysed by ketol-acid reductoisomerase: BSZ04_23075.
8. (R)-3-Hydroxy-3-methyl-2-oxopentanoate <=> (R)-2,3-Dihydroxy-3-methylpentanoate. (R)-2,3-Dihydroxy-3-methylpentanoate + NADP+ <=> (R)-3-Hydroxy-3-methyl-2-oxopentanoate + NADPH + H+ (R05068, EC 1.1.1.86). Catalysed by ketol-acid reductoisomerase: BSZ04_23075.
9. (R)-2,3-Dihydroxy-3-methylpentanoate <=> (S)-3-Methyl-2-oxopentanoic acid. (R)-2,3-Dihydroxy-3-methylpentanoate <=> (S)-3-Methyl-2-oxopentanoic acid + H2O (R05070, EC 4.2.1.9). Catalysed by dihydroxy-acid dehydratase: BSZ04_23455.
10. (S)-3-Methyl-2-oxopentanoic acid <=> L-Isoleucine. L-Isoleucine + 2-Oxoglutarate <=> (S)-3-Methyl-2-oxopentanoic acid + L-Glutamate (R02199, EC 2.6.1.42). Catalysed by branched-chain amino acid aminotransferase: BSZ04_23460.

Histidine biosynthesis, PRPP => histidine (module M00026, complete in this genome)
1. 5-Phospho-alpha-D-ribose 1-diphosphate <=> 1-(5-Phospho-D-ribosyl)-ATP. 1-(5-Phospho-D-ribosyl)-ATP + Diphosphate <=> ATP + 5-Phospho-alpha-D-ribose 1-diphosphate (R01071, EC 2.4.2.17). Catalysed by ATP phosphoribosyltransferase: BSZ04_13530.
2. 1-(5-Phospho-D-ribosyl)-ATP <=> Phosphoribosyl-AMP. 1-(5-Phospho-D-ribosyl)-ATP + H2O <=> Phosphoribosyl-AMP + Diphosphate (R04035, EC 3.6.1.31). Catalysed by phosphoribosyl-AMP cyclohydrolase / phosphoribosyl-ATP pyrophosphohydrolase: BSZ04_13565.
3. Phosphoribosyl-AMP <=> 5-(5-Phospho-D-ribosylaminoformimino)-1-(5-phosphoribosyl)-imidazole-4-carboxamide. Phosphoribosyl-AMP + H2O <=> 5-(5-Phospho-D-ribosylaminoformimino)-1-(5-phosphoribosyl)-imidazole-4-carboxamide (R04037, EC 3.5.4.19). Catalysed by phosphoribosyl-AMP cyclohydrolase / phosphoribosyl-ATP pyrophosphohydrolase: BSZ04_13565.
4. 5-(5-Phospho-D-ribosylaminoformimino)-1-(5-phosphoribosyl)-imidazole-4-carboxamide <=> N-(5'-Phospho-D-1'-ribulosylformimino)-5-amino-1-(5''-phospho-D-ribosyl)-4-imidazolecarboxamide (R04640, EC 5.3.1.16). Catalysed by phosphoribosylformimino-5-aminoimidazole carboxamide ribotide isomerase: BSZ04_13555.
5. N-(5'-Phospho-D-1'-ribulosylformimino)-5-amino-1-(5''-phospho-D-ribosyl)-4-imidazolecarboxamide <=> D-erythro-1-(Imidazol-4-yl)glycerol 3-phosphate. N-(5'-Phospho-D-1'-ribulosylformimino)-5-amino-1-(5''-phospho-D-ribosyl)-4-imidazolecarboxamide + L-Glutamine <=> D-erythro-1-(Imidazol-4-yl)glycerol 3-phosphate + 1-(5'-Phosphoribosyl)-5-amino-4-imidazolecarboxamide + L-Glutamate (R04558, EC 4.3.2.10). Catalysed by imidazole glycerol-phosphate synthase subunit HisF: BSZ04_13560; imidazole glycerol-phosphate synthase subunit HisH: BSZ04_13550.
6. D-erythro-1-(Imidazol-4-yl)glycerol 3-phosphate <=> 3-(Imidazol-4-yl)-2-oxopropyl phosphate. D-erythro-1-(Imidazol-4-yl)glycerol 3-phosphate <=> 3-(Imidazol-4-yl)-2-oxopropyl phosphate + H2O (R03457, EC 4.2.1.19). Catalysed by imidazoleglycerol-phosphate dehydratase / histidinol-phosphatase: BSZ04_13545.
7. 3-(Imidazol-4-yl)-2-oxopropyl phosphate <=> L-Histidinol phosphate. L-Histidinol phosphate + 2-Oxoglutarate <=> 3-(Imidazol-4-yl)-2-oxopropyl phosphate + L-Glutamate (R03243, EC 2.6.1.9). Catalysed by histidinol-phosphate aminotransferase: BSZ04_13540.
8. L-Histidinol phosphate <=> L-Histidinol. L-Histidinol phosphate + H2O <=> L-Histidinol + Orthophosphate (R03013, EC 3.1.3.15). Catalysed by imidazoleglycerol-phosphate dehydratase / histidinol-phosphatase: BSZ04_13545; histidinol-phosphatase (PHP family): BSZ04_16515.
9. L-Histidinol <=> L-Histidinal. L-Histidinol + NAD+ <=> L-Histidinal + NADH + H+ (R03012, EC 1.1.1.23). Catalysed by histidinol dehydrogenase: BSZ04_13535.
10. L-Histidinal <=> L-Histidine. L-Histidinal + H2O + NAD+ <=> L-Histidine + NADH + H+ (R01163, EC 1.1.1.23). Catalysed by histidinol dehydrogenase: BSZ04_13535.

Riboflavin biosynthesis, plants and bacteria, GTP => riboflavin/FMN/FAD (module M00125, complete in this genome)
1. GTP <=> 2,5-Diamino-6-(5-phospho-D-ribosylamino)pyrimidin-4(3H)-one. GTP + 4 H2O <=> Formate + 2,5-Diamino-6-(5-phospho-D-ribosylamino)pyrimidin-4(3H)-one + 2 Orthophosphate (R00425, EC 3.5.4.25). Catalysed by GTP cyclohydrolase II: BSZ04_04055, BSZ04_17105; 3,4-dihydroxy 2-butanone 4-phosphate synthase / GTP cyclohydrolase II: BSZ04_20105.
2. 2,5-Diamino-6-(5-phospho-D-ribosylamino)pyrimidin-4(3H)-one <=> 5-Amino-6-(5'-phosphoribosylamino)uracil. 2,5-Diamino-6-(5-phospho-D-ribosylamino)pyrimidin-4(3H)-one + H2O <=> 5-Amino-6-(5'-phosphoribosylamino)uracil + Ammonia (R03459, EC 3.5.4.26). Catalysed by diaminohydroxyphosphoribosylaminopyrimidine deaminase / 5-amino-6-(5-phosphoribosylamino)uracil reductase: BSZ04_20115.
3. 5-Amino-6-(5'-phosphoribosylamino)uracil <=> 5-Amino-6-(5'-phospho-D-ribitylamino)uracil. 5-Amino-6-(5'-phospho-D-ribitylamino)uracil + NADP+ <=> 5-Amino-6-(5'-phosphoribosylamino)uracil + NADPH + H+ (R03458, EC 1.1.1.193). Catalysed by diaminohydroxyphosphoribosylaminopyrimidine deaminase / 5-amino-6-(5-phosphoribosylamino)uracil reductase: BSZ04_20115.
4. 5-Amino-6-(5'-phospho-D-ribitylamino)uracil <=> 5-Amino-6-(1-D-ribitylamino)uracil. 5-Amino-6-(5'-phospho-D-ribitylamino)uracil + H2O <=> 5-Amino-6-(1-D-ribitylamino)uracil + Orthophosphate (R07280, EC 3.1.3.104). Catalysed by FMN hydrolase / 5-amino-6-(5-phospho-D-ribitylamino)uracil phosphatase: BSZ04_23885.
5. New starting compound: D-Ribulose 5-phosphate <=> L-3,4-Dihydroxybutan-2-one 4-phosphate. D-Ribulose 5-phosphate <=> L-3,4-Dihydroxybutan-2-one 4-phosphate + Formate (R07281, EC 4.1.99.12). Catalysed by 3,4-dihydroxy 2-butanone 4-phosphate synthase: BSZ04_01970; 3,4-dihydroxy 2-butanone 4-phosphate synthase / GTP cyclohydrolase II: BSZ04_20105.
6. 5-Amino-6-(1-D-ribitylamino)uracil + L-3,4-Dihydroxybutan-2-one 4-phosphate <=> 6,7-Dimethyl-8-(D-ribityl)lumazine. 5-Amino-6-(1-D-ribitylamino)uracil + L-3,4-Dihydroxybutan-2-one 4-phosphate <=> 6,7-Dimethyl-8-(D-ribityl)lumazine + 2 H2O + Orthophosphate (R04457, EC 2.5.1.78). Catalysed by 6,7-dimethyl-8-ribityllumazine synthase: BSZ04_20100.
7. 6,7-Dimethyl-8-(D-ribityl)lumazine <=> Riboflavin. 2 6,7-Dimethyl-8-(D-ribityl)lumazine <=> Riboflavin + 5-Amino-6-(1-D-ribitylamino)uracil (R00066, EC 2.5.1.9). Catalysed by riboflavin synthase: BSZ04_16175, BSZ04_20110.
8. Riboflavin <=> FMN. ATP + Riboflavin <=> ADP + FMN (R00549, EC 2.7.1.26). Catalysed by riboflavin kinase / FMN adenylyltransferase: BSZ04_20840.
9. FMN <=> FAD. ATP + FMN <=> Diphosphate + FAD (R00161, EC 2.7.7.2). Catalysed by riboflavin kinase / FMN adenylyltransferase: BSZ04_20840.

Menaquinone biosynthesis, chorismate (+ polyprenyl-PP) => menaquinol (module M00116, complete in this genome)
1. Chorismate <=> Isochorismate (R01717, EC 5.4.4.2). Catalysed by menaquinone-specific isochorismate synthase: BSZ04_18585.
2. Isochorismate <=> 2-Succinyl-5-enolpyruvyl-6-hydroxy-3-cyclohexene-1-carboxylate. Isochorismate + 2-Oxoglutarate <=> 2-Succinyl-5-enolpyruvyl-6-hydroxy-3-cyclohexene-1-carboxylate + CO2 (R08165, EC 2.2.1.9). Catalysed by 2-succinyl-5-enolpyruvyl-6-hydroxy-3-cyclohexene-1-carboxylate synthase: BSZ04_18580.
3. 2-Succinyl-5-enolpyruvyl-6-hydroxy-3-cyclohexene-1-carboxylate <=> (1R,6R)-6-Hydroxy-2-succinylcyclohexa-2,4-diene-1-carboxylate. 2-Succinyl-5-enolpyruvyl-6-hydroxy-3-cyclohexene-1-carboxylate <=> (1R,6R)-6-Hydroxy-2-succinylcyclohexa-2,4-diene-1-carboxylate + Pyruvate (R08166, EC 4.2.99.20). Catalysed by 2-succinyl-6-hydroxy-2,4-cyclohexadiene-1-carboxylate synthase: BSZ04_18575.
4. (1R,6R)-6-Hydroxy-2-succinylcyclohexa-2,4-diene-1-carboxylate <=> 2-Succinylbenzoate. 2-Succinylbenzoate + H2O <=> (1R,6R)-6-Hydroxy-2-succinylcyclohexa-2,4-diene-1-carboxylate (R04031, EC 4.2.1.113). Catalysed by o-succinylbenzoate synthase: BSZ04_18565.
5. 2-Succinylbenzoate <=> 2-Succinylbenzoyl-CoA. ATP + 2-Succinylbenzoate + CoA <=> AMP + Diphosphate + 2-Succinylbenzoyl-CoA (R04030, EC 6.2.1.26). Catalysed by o-succinylbenzoate---CoA ligase: BSZ04_18560.
6. 2-Succinylbenzoyl-CoA <=> 1,4-Dihydroxy-2-naphthoyl-CoA. 2-Succinylbenzoyl-CoA <=> 1,4-Dihydroxy-2-naphthoyl-CoA + H2O (R07263, EC 4.1.3.36). Catalysed by naphthoate synthase: BSZ04_18570.
7. 1,4-Dihydroxy-2-naphthoyl-CoA <=> 1,4-Dihydroxy-2-naphthoate. 1,4-Dihydroxy-2-naphthoyl-CoA + H2O <=> 1,4-Dihydroxy-2-naphthoate + CoA (R07262, EC 3.1.2.28). Catalysed by 1,4-dihydroxy-2-naphthoyl-CoA hydrolase: BSZ04_08530.
8. 1,4-Dihydroxy-2-naphthoate + all-trans-Polyprenyl diphosphate <=> Demethylmenaquinol. all-trans-Polyprenyl diphosphate + 1,4-Dihydroxy-2-naphthoate <=> Demethylmenaquinol + Diphosphate + CO2 (R10757, EC 2.5.1.74). Catalysed by 1,4-dihydroxy-2-naphthoate polyprenyltransferase: BSZ04_22010.
9. Demethylmenaquinol <=> Menaquinol. Demethylmenaquinol + S-Adenosyl-L-methionine <=> Menaquinol + S-Adenosyl-L-homocysteine (R09736, EC 2.1.1.163). Catalysed by demethylmenaquinone methyltransferase / 2-methoxy-6-polyprenyl-1,4-benzoquinol methylase: BSZ04_22855.

Ubiquinone biosynthesis, prokaryotes, chorismate (+ polyprenyl-PP) => ubiquinol (module M00117, complete in this genome)
1. Chorismate <=> 4-Hydroxybenzoate. 4-Hydroxybenzoate + Pyruvate <=> Chorismate (R01302, EC 4.1.3.40). Catalysed by chorismate lyase: BSZ04_24035.
2. 4-Hydroxybenzoate + all-trans-Polyprenyl diphosphate <=> 4-Hydroxy-3-polyprenylbenzoate. all-trans-Polyprenyl diphosphate + 4-Hydroxybenzoate <=> 4-Hydroxy-3-polyprenylbenzoate + Diphosphate (R05000, EC 2.5.1.39). Catalysed by 4-hydroxybenzoate polyprenyltransferase: BSZ04_24040.
3. 4-Hydroxy-3-polyprenylbenzoate <=> 2-Polyprenylphenol. 2-Polyprenylphenol + CO2 <=> 4-Hydroxy-3-polyprenylbenzoate (R04985, EC 4.1.1.98). Catalysed by 4-hydroxy-3-polyprenylbenzoate decarboxylase: BSZ04_23785; flavin prenyltransferase: BSZ04_21690.
4. 2-Polyprenylphenol <=> 2-Polyprenyl-6-hydroxyphenol. 2-Polyprenylphenol + NADPH + H+ + Oxygen <=> 2-Polyprenyl-6-hydroxyphenol + NADP+ + H2O (R08768, EC 1.14.13.240). Catalysed by 2-polyprenylphenol 6-hydroxylase: BSZ04_10540.
5. 2-Polyprenyl-6-hydroxyphenol <=> 2-Polyprenyl-6-methoxyphenol. 2-Polyprenyl-6-hydroxyphenol + S-Adenosyl-L-methionine <=> 2-Polyprenyl-6-methoxyphenol + S-Adenosyl-L-homocysteine (R08769, EC 2.1.1.222). Catalysed by 2-polyprenyl-6-hydroxyphenyl methylase / 3-demethylubiquinone-9 3-methyltransferase: BSZ04_17160.
6. 2-Polyprenyl-6-methoxyphenol <=> 2-Methoxy-6-all-trans-polyprenyl-1,4-benzoquinol. 2-Polyprenyl-6-methoxyphenol + Oxygen <=> 2-Methoxy-6-all-trans-polyprenyl-1,4-benzoquinol + H2O (R12658, EC 1.14.13.-). Catalysed by 2-octaprenyl-6-methoxyphenol hydroxylase: BSZ04_10535.
7. 2-Methoxy-6-all-trans-polyprenyl-1,4-benzoquinol <=> 5-Methoxy-2-methyl-3-(all-trans-polyprenyl)benzene-1,4-diol. S-Adenosyl-L-methionine + 2-Methoxy-6-all-trans-polyprenyl-1,4-benzoquinol <=> S-Adenosyl-L-homocysteine + 5-Methoxy-2-methyl-3-(all-trans-polyprenyl)benzene-1,4-diol (R09737, EC 2.1.1.201). Catalysed by demethylmenaquinone methyltransferase / 2-methoxy-6-polyprenyl-1,4-benzoquinol methylase: BSZ04_22855.
8. 5-Methoxy-2-methyl-3-(all-trans-polyprenyl)benzene-1,4-diol <=> 3-Demethylubiquinol. 5-Methoxy-2-methyl-3-(all-trans-polyprenyl)benzene-1,4-diol + Reduced acceptor + Oxygen <=> 3-Demethylubiquinol + Acceptor + H2O (R12067, EC 1.14.99.60). Catalysed by 3-demethoxyubiquinol 3-hydroxylase: ubiF (BSZ04_19850).
9. 3-Demethylubiquinol <=> Ubiquinol. S-Adenosyl-L-methionine + 3-Demethylubiquinol <=> S-Adenosyl-L-homocysteine + Ubiquinol (R12657, EC 2.1.1.64). Catalysed by 2-polyprenyl-6-hydroxyphenyl methylase / 3-demethylubiquinone-9 3-methyltransferase: BSZ04_17160.

C5 isoprenoid biosynthesis, non-mevalonate pathway (module M00096, complete in this genome)
1. D-Glyceraldehyde 3-phosphate + Pyruvate <=> 1-Deoxy-D-xylulose 5-phosphate. Pyruvate + D-Glyceraldehyde 3-phosphate <=> 1-Deoxy-D-xylulose 5-phosphate + CO2 (R05636, EC 2.2.1.7). Catalysed by 1-deoxy-D-xylulose-5-phosphate synthase: BSZ04_20080.
2. 1-Deoxy-D-xylulose 5-phosphate <=> 2-C-Methyl-D-erythritol 4-phosphate. 2-C-Methyl-D-erythritol 4-phosphate + NADP+ <=> 1-Deoxy-D-xylulose 5-phosphate + NADPH + H+ (R05688, EC 1.1.1.267). Catalysed by 1-deoxy-D-xylulose-5-phosphate reductoisomerase: BSZ04_11950.
3. 2-C-Methyl-D-erythritol 4-phosphate <=> 4-(Cytidine 5'-diphospho)-2-C-methyl-D-erythritol. 2-C-Methyl-D-erythritol 4-phosphate + CTP <=> 4-(Cytidine 5'-diphospho)-2-C-methyl-D-erythritol + Diphosphate (R05633, EC 2.7.7.60). Catalysed by 2-C-methyl-D-erythritol 4-phosphate cytidylyltransferase: BSZ04_10670.
4. 4-(Cytidine 5'-diphospho)-2-C-methyl-D-erythritol <=> 2-Phospho-4-(cytidine 5'-diphospho)-2-C-methyl-D-erythritol. 4-(Cytidine 5'-diphospho)-2-C-methyl-D-erythritol + ATP <=> 2-Phospho-4-(cytidine 5'-diphospho)-2-C-methyl-D-erythritol + ADP (R05634, EC 2.7.1.148). Catalysed by 4-diphosphocytidyl-2-C-methyl-D-erythritol kinase: BSZ04_19720.
5. 2-Phospho-4-(cytidine 5'-diphospho)-2-C-methyl-D-erythritol <=> 2-C-Methyl-D-erythritol 2,4-cyclodiphosphate. 2-Phospho-4-(cytidine 5'-diphospho)-2-C-methyl-D-erythritol <=> 2-C-Methyl-D-erythritol 2,4-cyclodiphosphate + CMP (R05637, EC 4.6.1.12). Catalysed by 2-C-methyl-D-erythritol 2,4-cyclodiphosphate synthase: BSZ04_10675.
6. 2-C-Methyl-D-erythritol 2,4-cyclodiphosphate <=> 1-Hydroxy-2-methyl-2-butenyl 4-diphosphate. 2-C-Methyl-D-erythritol 2,4-cyclodiphosphate + 2 Reduced ferredoxin <=> 1-Hydroxy-2-methyl-2-butenyl 4-diphosphate + H2O + 2 Oxidized ferredoxin (R08689, EC 1.17.7.1). Catalysed by (E)-4-hydroxy-3-methylbut-2-enyl-diphosphate synthase: BSZ04_20420. Alternatively: 1-Hydroxy-2-methyl-2-butenyl 4-diphosphate + H2O + Oxidized flavodoxin <=> 2-C-Methyl-D-erythritol 2,4-cyclodiphosphate + Reduced flavodoxin (R10859, EC 1.17.7.3). Catalysed by (E)-4-hydroxy-3-methylbut-2-enyl-diphosphate synthase: BSZ04_20420.
7. 1-Hydroxy-2-methyl-2-butenyl 4-diphosphate <=> Isopentenyl diphosphate. 1-Hydroxy-2-methyl-2-butenyl 4-diphosphate + 2 Reduced ferredoxin + 2 H+ <=> Isopentenyl diphosphate + 2 Oxidized ferredoxin + H2O (R05884, EC 1.17.7.4). Catalysed by 4-hydroxy-3-methylbut-2-en-1-yl diphosphate reductase: BSZ04_20820.
8. Isopentenyl diphosphate <=> Dimethylallyl diphosphate (R01123, EC 5.3.3.2). Catalysed by isopentenyl-diphosphate Delta-isomerase: BSZ04_02805.

Ubiquinone biosynthesis, O2-independent, prokaryotes, chorismate (+ polyprenyl-PP) => ubiquinol (module M00989, complete in this genome)
1. Chorismate <=> 4-Hydroxybenzoate. Reaction R01302 (BSZ04_24035), as in step 1 of module M00117.
2. 4-Hydroxybenzoate + all-trans-Polyprenyl diphosphate <=> 4-Hydroxy-3-polyprenylbenzoate. Reaction R05000 (BSZ04_24040), as in step 2 of module M00117.
3. 4-Hydroxy-3-polyprenylbenzoate <=> 2-Polyprenylphenol. Reaction R04985 (BSZ04_23785, BSZ04_21690), as in step 3 of module M00117.
4. 2-Polyprenylphenol <=> 2-Polyprenyl-6-hydroxyphenol. 2-Polyprenylphenol + Prephenate + Acceptor <=> 2-Polyprenyl-6-hydroxyphenol + Phenylpyruvate + CO2 + Reduced acceptor (R13439, EC 1.97.1.15). Catalysed by 2-(all-trans-polyprenyl)phenol 6-hydroxylase (prephenate) UbiU: BSZ04_11270; 2-(all-trans-polyprenyl)phenol 6-hydroxylase (prephenate) UbiV: BSZ04_11265.
5. 2-Polyprenyl-6-hydroxyphenol <=> 2-Polyprenyl-6-methoxyphenol. Reaction R08769 (BSZ04_17160), as in step 5 of module M00117.
6. 2-Polyprenyl-6-methoxyphenol <=> 2-Methoxy-6-all-trans-polyprenyl-1,4-benzoquinol. 2-Polyprenyl-6-methoxyphenol + Prephenate + Acceptor <=> 2-Methoxy-6-all-trans-polyprenyl-1,4-benzoquinol + Phenylpyruvate + CO2 + Reduced acceptor (R13440, EC 1.97.1.15). Catalysed by 2-(all-trans-polyprenyl)phenol 6-hydroxylase (prephenate) UbiU: BSZ04_11270; 2-(all-trans-polyprenyl)phenol 6-hydroxylase (prephenate) UbiV: BSZ04_11265.
7. 2-Methoxy-6-all-trans-polyprenyl-1,4-benzoquinol <=> 5-Methoxy-2-methyl-3-(all-trans-polyprenyl)benzene-1,4-diol. Reaction R09737 (BSZ04_22855), as in step 7 of module M00117.
8. 5-Methoxy-2-methyl-3-(all-trans-polyprenyl)benzene-1,4-diol <=> 3-Demethylubiquinol. 5-Methoxy-2-methyl-3-(all-trans-polyprenyl)benzene-1,4-diol + Prephenate + Acceptor <=> 3-Demethylubiquinol + Phenylpyruvate + CO2 + Reduced acceptor (R13441, EC 1.97.1.15). Catalysed by 2-(all-trans-polyprenyl)phenol 6-hydroxylase (prephenate) UbiU: BSZ04_11270; 2-(all-trans-polyprenyl)phenol 6-hydroxylase (prephenate) UbiV: BSZ04_11265.
9. 3-Demethylubiquinol <=> Ubiquinol. Reaction R12657 (BSZ04_17160), as in step 9 of module M00117.

Shikimate pathway, phosphoenolpyruvate + erythrose-4P => chorismate (module M00022, complete in this genome)
1. Phosphoenolpyruvate + D-Erythrose 4-phosphate <=> 2-Dehydro-3-deoxy-D-arabino-heptonate 7-phosphate. Phosphoenolpyruvate + D-Erythrose 4-phosphate + H2O <=> 2-Dehydro-3-deoxy-D-arabino-heptonate 7-phosphate + Orthophosphate (R01826, EC 2.5.1.54). Catalysed by 3-deoxy-7-phosphoheptulonate synthase: BSZ04_07125, BSZ04_15975, BSZ04_20775.
2. 2-Dehydro-3-deoxy-D-arabino-heptonate 7-phosphate <=> 3-Dehydroquinate. 2-Dehydro-3-deoxy-D-arabino-heptonate 7-phosphate <=> 3-Dehydroquinate + Orthophosphate (R03083, EC 4.2.3.4). Catalysed by 3-dehydroquinate synthase: BSZ04_09635.
3. 3-Dehydroquinate <=> 3-Dehydroshikimate. 3-Dehydroquinate <=> 3-Dehydroshikimate + H2O (R03084, EC 4.2.1.10). Catalysed by 3-dehydroquinate dehydratase II: BSZ04_08960.
4. 3-Dehydroshikimate <=> Shikimate. Shikimate + NADP+ <=> 3-Dehydroshikimate + NADPH + H+ (R02413, EC 1.1.1.25). Catalysed by shikimate dehydrogenase: BSZ04_23590.
5. Shikimate <=> Shikimate 3-phosphate. ATP + Shikimate <=> ADP + Shikimate 3-phosphate (R02412, EC 2.7.1.71). Catalysed by shikimate kinase: BSZ04_09630.
6. Shikimate 3-phosphate <=> 5-O-(1-Carboxyvinyl)-3-phosphoshikimate. Phosphoenolpyruvate + Shikimate 3-phosphate <=> Orthophosphate + 5-O-(1-Carboxyvinyl)-3-phosphoshikimate (R03460, EC 2.5.1.19). Catalysed by 3-phosphoshikimate 1-carboxyvinyltransferase: BSZ04_18105.
7. 5-O-(1-Carboxyvinyl)-3-phosphoshikimate <=> Chorismate. 5-O-(1-Carboxyvinyl)-3-phosphoshikimate <=> Chorismate + Orthophosphate (R01714, EC 4.2.3.5). Catalysed by chorismate synthase: BSZ04_12510.

Tryptophan biosynthesis, chorismate => tryptophan (module M00023, complete in this genome)
1. Chorismate <=> Anthranilate. Chorismate + Ammonia <=> Anthranilate + Pyruvate + H2O (R00985, EC 4.1.3.27). Catalysed by anthranilate synthase component I: BSZ04_17310; anthranilate synthase component II: BSZ04_17315. Alternatively: Chorismate + L-Glutamine <=> Anthranilate + Pyruvate + L-Glutamate (R00986, EC 4.1.3.27). Catalysed by anthranilate synthase component I: BSZ04_17310; anthranilate synthase component II: BSZ04_17315.
2. Anthranilate <=> N-(5-Phospho-D-ribosyl)anthranilate. N-(5-Phospho-D-ribosyl)anthranilate + Diphosphate <=> Anthranilate + 5-Phospho-alpha-D-ribose 1-diphosphate (R01073, EC 2.4.2.18). Catalysed by anthranilate phosphoribosyltransferase: BSZ04_17320.
3. N-(5-Phospho-D-ribosyl)anthranilate <=> 1-(2-Carboxyphenylamino)-1-deoxy-D-ribulose 5-phosphate (R03509, EC 5.3.1.24). Catalysed by indole-3-glycerol phosphate synthase / phosphoribosylanthranilate isomerase: BSZ04_17325.
4. 1-(2-Carboxyphenylamino)-1-deoxy-D-ribulose 5-phosphate <=> Indoleglycerol phosphate. 1-(2-Carboxyphenylamino)-1-deoxy-D-ribulose 5-phosphate <=> Indoleglycerol phosphate + CO2 + H2O (R03508, EC 4.1.1.48). Catalysed by indole-3-glycerol phosphate synthase / phosphoribosylanthranilate isomerase: BSZ04_17325.
5. Indoleglycerol phosphate <=> L-Tryptophan. L-Serine + Indoleglycerol phosphate <=> L-Tryptophan + D-Glyceraldehyde 3-phosphate + H2O (R02722, EC 4.2.1.20). Catalysed by tryptophan synthase alpha chain: BSZ04_17335; tryptophan synthase beta chain: BSZ04_17330.

Glyoxylate cycle (module M00012, complete in this genome)
1. Acetyl-CoA + Oxaloacetate <=> Citrate. Citrate + CoA <=> Acetyl-CoA + H2O + Oxaloacetate (R00351, EC 2.3.3.1, 2.3.3.5). Catalysed by citrate synthase: BSZ04_19185; 2-methylcitrate synthase: BSZ04_16120.
2. Citrate <=> cis-Aconitate. Citrate <=> cis-Aconitate + H2O (R01325, EC 4.2.1.3). Catalysed by aconitate hydratase 2 / 2-methylisocitrate dehydratase: BSZ04_11020.
3. cis-Aconitate <=> Isocitrate. Isocitrate <=> cis-Aconitate + H2O (R01900, EC 4.2.1.3). Catalysed by aconitate hydratase 2 / 2-methylisocitrate dehydratase: BSZ04_11020.
4. Isocitrate <=> Glyoxylate. Isocitrate <=> Succinate + Glyoxylate (R00479, EC 4.1.3.1). Catalysed by isocitrate/methylisocitrate lyase: BSZ04_20545.
5. Acetyl-CoA + Glyoxylate <=> (S)-Malate. (S)-Malate + CoA <=> Acetyl-CoA + H2O + Glyoxylate (R00472, EC 2.3.3.9). Catalysed by malate synthase: BSZ04_20550.
6. (S)-Malate <=> Oxaloacetate. (S)-Malate + NAD+ <=> Oxaloacetate + NADH + H+ (R00342, EC 1.1.1.37). Catalysed by malate dehydrogenase: BSZ04_21650.

Threonine biosynthesis, aspartate => homoserine => threonine (module M00018, complete in this genome)
1. L-Aspartate <=> 4-Phospho-L-aspartate. ATP + L-Aspartate <=> ADP + 4-Phospho-L-aspartate (R00480, EC 2.7.2.4). Catalysed by aspartate kinase: BSZ04_09815, BSZ04_10730, BSZ04_15285; bifunctional aspartokinase / homoserine dehydrogenase 1: BSZ04_21020; bifunctional aspartokinase / homoserine dehydrogenase 2: BSZ04_09540.
2. 4-Phospho-L-aspartate <=> L-Aspartate 4-semialdehyde. L-Aspartate 4-semialdehyde + Orthophosphate + NADP+ <=> 4-Phospho-L-aspartate + NADPH + H+ (R02291, EC 1.2.1.11). Catalysed by aspartate-semialdehyde dehydrogenase: BSZ04_12560, BSZ04_12835.
3. L-Aspartate 4-semialdehyde <=> L-Homoserine. L-Homoserine + NAD+ <=> L-Aspartate 4-semialdehyde + NADH + H+ (R01773, EC 1.1.1.3). Catalysed by bifunctional aspartokinase / homoserine dehydrogenase 1: BSZ04_21020; bifunctional aspartokinase / homoserine dehydrogenase 2: BSZ04_09540. Alternatively: L-Homoserine + NADP+ <=> L-Aspartate 4-semialdehyde + NADPH + H+ (R01775, EC 1.1.1.3). Catalysed by bifunctional aspartokinase / homoserine dehydrogenase 1: BSZ04_21020; bifunctional aspartokinase / homoserine dehydrogenase 2: BSZ04_09540.
4. L-Homoserine <=> O-Phospho-L-homoserine. ATP + L-Homoserine <=> ADP + O-Phospho-L-homoserine (R01771, EC 2.7.1.39). Catalysed by homoserine kinase: BSZ04_21015.
5. O-Phospho-L-homoserine <=> L-Threonine. O-Phospho-L-homoserine + H2O <=> L-Threonine + Orthophosphate (R01466, EC 4.2.3.1). Catalysed by threonine synthase: BSZ04_21010.

Leucine biosynthesis, 2-oxoisovalerate => 2-oxoisocaproate (module M00432, complete in this genome)
1. 3-Methyl-2-oxobutanoic acid + Acetyl-CoA <=> alpha-Isopropylmalate. alpha-Isopropylmalate + CoA <=> Acetyl-CoA + 3-Methyl-2-oxobutanoic acid + H2O (R01213, EC 2.3.3.13). Catalysed by 2-isopropylmalate synthase: BSZ04_21550.
